One subsystem of Lactobacillus ozensis DSM 23829 = JCM 17196 (Tjmoutinho/Lactobacillus), a genome-scale metabolic model of Apilactobacillus ozensis DSM 23829 = JCM 17196: 4 reactions and 5 genes.
The model file names no subsystems; reactions are grouped by the subsystem or pathway that their identifiers have in BiGG, VMH, KEGG or MetaCyc, so a group may be only a fragment of its pathway.

1. Palmitoyl-CoA:retinol O-acyltransferase, EC 2.3.1.76
   Palmitoyl-CoA + Retinol <=> CoA + Retinol palmitate  (cytosol)
   Genes: 1423781_._4_._peg_._418

2. Acyl-CoA:retinol O-acyltransferase, EC 2.3.1.76
   Retinol + Acyl-CoA <=> CoA + H+ + Retinyl ester  (cytosol)
   Genes: 1423781_._4_._peg_._418

3. Retinol:NAD+ oxidoreductase, EC 1.1.1.1, 1.1.1.105
   NAD + Retinol <=> NADH + H+ + Retinal  (cytosol)
   Genes: 1423781_._4_._peg_._234 or 1423781_._4_._peg_._329 or 1423781_._4_._peg_._655 or 1423781_._4_._peg_._965

4. Palmitoyl-CoA:retinol O-acyltransferase, EC 2.3.1.76
   Palmitoyl-CoA + 11-cis-Retinol <=> CoA + 11-cis-Retinyl palmitate  (cytosol)
   Genes: 1423781_._4_._peg_._418

Genes: 1423781_._4_._peg_._418, 1423781_._4_._peg_._234, 1423781_._4_._peg_._329, 1423781_._4_._peg_._655, 1423781_._4_._peg_._965

Subsystem: Retinol metabolism